Citric acid cycle in Parabacteroides goldsteinii ERR2230163
Subsystem of AGORA2 Parabacteroides goldsteinii ERR2230163, a genome-scale metabolic model of Parabacteroides goldsteinii ERR2230163, version 2.01. It holds 16 reactions and 17 genes.
Reactions are grouped by the subsystem they have in other AGORA2 strains.

reaction | equation | compartment | EC | gene rule | PMID
ACONTa: aconitase (half-reaction A, Citrate hydro-lyase) | Citrate <-> cis-Aconitate + H2O | cytoplasm | 4.2.1.3 | ERR2230163.contigs.RAST.CDS.679 and unknown gene | -
ACONTb: aconitase (half-reaction B, Isocitrate hydro-lyase) | cis-Aconitate + H2O <-> Isocitrate | cytoplasm | 4.2.1.3 | unknown gene and ERR2230163.contigs.RAST.CDS.679 | -
ICDHx: isocitrate dehydrogenase NAD | Isocitrate + NAD+ <-> 2-Oxoglutarate + CO2 + NADH | cytoplasm | 1.1.1.41 | - | -
ICDHyr: isocitrate dehydrogenase (NADP) | Isocitrate + NADP+ <-> 2-Oxoglutarate + CO2 + NADPH | cytoplasm | 1.1.1.42 | - | -
OOR2r: 2-oxoglutarate synthase (rev) | CO2 + Reduced ferredoxin + Succinyl-CoA <-> 2-Oxoglutarate + CoA + Oxidized ferredoxin + H+ | cytoplasm | 1.2.7.3 | ERR2230163.contigs.RAST.CDS.2311 or ERR2230163.contigs.RAST.CDS.3101 or ERR2230163.contigs.RAST.CDS.3104 or ERR2230163.contigs.RAST.CDS.3103 or ERR2230163.contigs.RAST.CDS.2312 or ERR2230163.contigs.RAST.CDS.3100 | -
OAASr: Oxaloacetate synthase, reversible | Citrate + CoA + H+ <-> Acetyl-CoA + H2O + Oxaloacetate | cytoplasm | 2.3.3.1, 2.3.3.3, 4.1.3.7 | ERR2230163.contigs.RAST.CDS.681 | -
MDH: Malate Dehydrogenase | L-malate + NAD+ <-> H+ + NADH + Oxaloacetate | cytoplasm | 1.1.1.299, 1.1.1.37 | ERR2230163.contigs.RAST.CDS.1543 or ERR2230163.contigs.RAST.CDS.360 | -
PPCKr: phosphoenolpyruvate carboxykinase | ATP + Oxaloacetate <-> ADP + CO2 + Phosphoenolpyruvate | cytoplasm | 4.1.1.49 | ERR2230163.contigs.RAST.CDS.2321 | -
SUCD4: succinate dehyrdogenase | FADH2 + Ubiquinone-8 <-> FAD + Ubiquinol-8 | cytoplasm | 1.3.99.1 | ERR2230163.contigs.RAST.CDS.4740 and ERR2230163.contigs.RAST.CDS.4739 | -
FRD2: fumarate reductase | Fumarate + Menaquinol 8 -> Menaquinone 8 + Succinate | cytoplasm | 1.3.99.1 | ERR2230163.contigs.RAST.CDS.4739 or (ERR2230163.contigs.RAST.CDS.4739 and ERR2230163.contigs.RAST.CDS.4740) | -
SUCD1: succinate dehydrogenase | FAD + Succinate <-> FADH2 + Fumarate | cytoplasm | 1.3.5.2 | unknown gene and ERR2230163.contigs.RAST.CDS.4739 and ERR2230163.contigs.RAST.CDS.4740 | -
FRD3: fumarate reductase | 2-Demethylmenaquinol 8 + Fumarate -> 2-Demethylmenaquinone 8 + Succinate | cytoplasm | 1.3.99.1 | ERR2230163.contigs.RAST.CDS.4739 or (ERR2230163.contigs.RAST.CDS.4739 and ERR2230163.contigs.RAST.CDS.4740) | -
SUCDi: succinate dehydrogenase (irreversible) | Ubiquinone-8 + Succinate -> Fumarate + Ubiquinol-8 | cytoplasm | 1.3.5.2 | ERR2230163.contigs.RAST.CDS.4739 or (ERR2230163.contigs.RAST.CDS.4740 and ERR2230163.contigs.RAST.CDS.4739) | -
FRD7: fumarate reductase | Fumarate + Ubiquinol-8 -> Ubiquinone-8 + Succinate | cytoplasm | 1.3.99.1 | - | -
SUCOAS: succinyl-CoA synthetase (ADP-forming) | ATP + CoA + Succinate <-> ADP + phosphate + Succinyl-CoA | cytoplasm | 6.2.1.5 | ERR2230163.contigs.RAST.CDS.5310 and ERR2230163.contigs.RAST.CDS.5309 | -
FUM: Fumarase | Fumarate + H2O <-> L-malate | cytoplasm | 4.2.1.2 | ERR2230163.contigs.RAST.CDS.2359 or ERR2230163.contigs.RAST.CDS.4126 | -